1441379.3 (emmamglass/Bacterial_Pathogens_GENRE_Database): Nicotinate and nicotinamide metabolism
Organism: Mycoplasmoides pneumoniae M29
10 reactions and 8 genes.
The model file names no subsystems; reactions are grouped by the subsystem or pathway that their identifiers have in BiGG, VMH, KEGG or MetaCyc, so a group may be only a fragment of its pathway.
Gene identifiers with a prefix, such as mpn:MPN267, appear to be sequence matches in KEGG and can belong to other species.

1. Rxnbwi-19.X, EC 2.7.1.23
   NAD + ATP <=> NADP + ADP + H+  (cytosol)
   Genes: mpn:MPN267

2. ATP:N-ribosylnicotinamide 5'-phosphotransferase, EC 2.7.1.22
   N-Ribosylnicotinamide + ATP <=> ADP + H+ + Nicotinamide ribonucleotide  (cytosol)
   Genes: smf:Smon_0517

3. Nicotinamide-D-ribonucleotide amidohydrolase, EC 3.5.1.42
   Nicotinamide ribonucleotide + H2O <=> NH3 + Nicotinate ribonucleotide  (cytosol)
   Genes: mpn:MPN254

4. Atp:Nicotinamide-Nucleotide Adenylyltransferase, Nucleus, EC 2.7.7.1, 2.7.7.18
   ATP + Nicotinate ribonucleotide => PPi + Deamido-NAD  (cytosol)
   Genes: smf:Smon_0517 or mpj:MPNE_0390

5. Nad(+) Synthetase, EC 6.3.1.5, 6.3.5.1
   Deamido-NAD + ATP + NH3 => NAD + PPi + AMP + 2 H+  (cytosol)
   Genes: mpn:MPN562

6. Nicotinate Phosphoribosyltransferase, EC 2.4.2.11
   PPi + Nicotinate ribonucleotide <=> PRPP + Niacin  (cytosol)
   Genes: aaxa:NCTC10138_01451

7. Nicotinamide-D-Ribonucleotide:Diphosphate Phospho-Alpha-D-Ribosyltransferase, EC 2.4.2.12
   Nicotinamide + PRPP => PPi + Nicotinamide ribonucleotide  (cytosol)
   Genes: mpn:MPN047

8. Atp:Nicotinamide-Nucleotide Adenylyltransferase, Nucleus, EC 2.7.7.1, 2.7.7.18
   ATP + Nicotinamide ribonucleotide <=> NAD + PPi  (cytosol)
   Genes: smf:Smon_0517 or mpj:MPNE_0390

9. Nicotinate D-ribonucleoside:orthophosphate ribosyltransferase, EC 2.4.2.1
   Nicotinate D-ribonucleoside + Phosphate <=> Niacin + H+ + Ribose 1-phosphate  (cytosol)
   Genes: mpn:MPN062

10. N-Ribosylnicotinamide:orthophosphate ribosyltransferase, EC 2.4.2.1
   Phosphate + N-Ribosylnicotinamide <=> H+ + Nicotinamide + Ribose 1-phosphate  (cytosol)
   Genes: mpn:MPN062